Path2Models BMID000000140804: Glyoxylate and dicarboxylate metabolism
Organism: Jonesia denitrificans (strain ATCC 14870 / DSM 20603 / CIP 55134)
18 reactions and 26 genes.
The model assigns no subsystems; reactions are grouped by the KEGG pathway of their KEGG reaction, so a group may be only a fragment of its pathway. Arrows are two-way because the pipeline did not curate directions.

1. isocitrate hydro-lyase (cis-aconitate-forming) (MNXR30609_i), EC 4.2.1.3
   H2O + cis-aconitate(3-) ⇌ isocitrate(3-)  (intracellular)
   Genes: Jden_1402

2. citrate hydro-lyase (cis-aconitate-forming) (MNXR443_i), EC 4.2.1.3, 4.2.1.4
   H2O + cis-aconitate(3-) ⇌ citrate  (intracellular)
   Genes: Jden_1402 or MetaCyc_GH77_1446_MONOMER

3. acetyl-CoA:oxaloacetate C-acetyltransferase (thioester-hydrolysing) (MNXR1298_i), EC 2.3.3.1, 2.3.3.3, 4.1.3.7
   H2O + acetyl-CoA(4-) + oxaloacetate ⇌ H(+) + CoA + citrate  (intracellular)
   Genes: Jden_0803 or Jden_0204 or MetaCyc_GH77_827_MONOMER

4. Acetyl-CoA:acetyl-CoA C-acetyltransferase (MNXR341_i), EC 2.3.1.16, 2.3.1.9
   CoA + acetoacetyl-CoA(4-) ⇌ 2 acetyl-CoA(4-)  (intracellular)
   Genes: Jden_2378

5. acetyl-CoA:glyoxylate C-acetyltransferase (thioester-hydrolysing, carboxymethyl-forming) (MNXR3388_i), EC 2.3.3.9, 4.1.3.2
   H2O + acetyl-CoA(4-) + glyoxylate ⇌ H(+) + CoA + (S)-malate  (intracellular)

6. (S)-malate:NAD+ oxidoreductase (MNXR3464_i), EC 1.1.1.299, 1.1.1.37, 1.1.1.38
   H(+) + NADH(2-) + oxaloacetate ⇌ NAD(+) + (S)-malate  (intracellular)
   Genes: Jden_0688 or MetaCyc_GH77_1621_MONOMER or MetaCyc_GH77_656_MONOMER

7. glycine synthase (MNXR2758_i), EC 1.4.4.2, 1.8.1.4, 2.1.2.10
   glycine + (6S)-5,6,7,8-tetrahydrofolate + NAD(+) ⇌ NADH(2-) + CO(2) + NH4(+) + (6R)-5,10-methylenetetrahydrofolate  (intracellular)
   Genes: MetaCyc_GH77_1519_MONOMER

8. 5,10-Methylenetetrahydrofolate:glycine hydroxymethyltransferase (MNXR2619_i), EC 2.1.2.1
   (6R)-5,10-methylenetetrahydrofolate + H2O + glycine ⇌ L-serine + (6S)-5,6,7,8-tetrahydrofolate  (intracellular)
   Genes: Jden_0694 or MetaCyc_GH77_716_MONOMER

9. L-Serine:glyoxylate aminotransferase (MNXR5465_i), EC 2.6.1.45
   L-serine + glyoxylate ⇌ glycine + 3-hydroxypyruvate  (intracellular)
   Genes: Jden_0694

10. 10-Formyltetrahydrofolate amidohydrolase (MNXR2317_i), EC 3.5.1.10
   H2O + 10-formyltetrahydrofolate(2-) ⇌ H(+) + formate + (6S)-5,6,7,8-tetrahydrofolate  (intracellular)
   Genes: Jden_0690 or MetaCyc_GH77_712_MONOMER

11. L-Glutamate:ammonia ligase (ADP-forming) (MNXR32767_i), EC 6.3.1.2
   H(+) + L-glutamine zwitterion + ADP + phosphate ⇌ NH4(+) + ATP + L-glutamate  (intracellular)
   Genes: Jden_1484 or Jden_1487 or MetaCyc_GH77_1528_MONOMER or MetaCyc_GH77_1531_MONOMER

12. L-glutamate:ferredoxin oxidoreductase (transaminating) (MNXR35431_i), EC 1.4.7.1
   2 H(+) + 2 reduced ferredoxin + 2-oxoglutarate + L-glutamine zwitterion ⇌ 2 oxidized ferredoxin + 2 L-glutamate  (intracellular)
   Genes: MetaCyc_GH77_1257_MONOMER or MetaCyc_GH77_1256_MONOMER

13. ATP:(R)-glycerate 3-phosphotransferase (MNXR2756_i), EC 2.7.1.31
   H(+) + 3-phospho-D-glycerate + ADP ⇌ D-glycerate + ATP  (intracellular)
   Genes: Jden_1457

14. Propanoyl-CoA:carbon-dioxide ligase (ADP-forming) (MNXR4384_i), EC 6.4.1.3
   H(+) + (S)-methylmalonyl-CoA(5-) + ADP + phosphate ⇌ ATP + bicarbonate + propionyl-CoA(4-)  (intracellular)
   Genes: Jden_0850

15. 4-hydroxy-2-oxoglutarate glyoxylate-lyase (pyruvate-forming) (MNXR1487_i), EC 4.1.1.3, 4.1.2.14, 4.1.3.16
   pyruvate + glyoxylate ⇌ 4-hydroxy-2-oxoglutarate(2-)  (intracellular)
   Genes: Jden_2209

16. 2-Phosphoglycolate phosphohydrolase (MNXR4193_i), EC 3.1.3.18
   H2O + 2-phosphonatoglycolate(3-) ⇌ glycolate + phosphate  (intracellular)
   Genes: Jden_2445

17. hydrogen-peroxide:hydrogen-peroxide oxidoreductase (MNXR1045_i), EC 1.11.1.21, 1.11.1.6
   2 H2O + dioxygen ⇌ 2 hydrogen peroxide  (intracellular)
   Genes: Jden_1101 or MetaCyc_GH77_1132_MONOMER

18. (3R)-3-Hydroxybutanoyl-CoA hydro-lyase (MNXR154_i), EC 1.1.1.36, 4.2.1.55
   H2O + crotonoyl-CoA(4-) ⇌ (R)-3-hydroxybutanoyl-CoA(4-)  (intracellular)

Genes: Jden_1402, MetaCyc_GH77_1446_MONOMER, Jden_0803, Jden_0204, MetaCyc_GH77_827_MONOMER, Jden_0688, MetaCyc_GH77_1621_MONOMER, MetaCyc_GH77_656_MONOMER, Jden_2378, Jden_1484, Jden_1487, MetaCyc_GH77_1528_MONOMER, MetaCyc_GH77_1531_MONOMER, Jden_1457, Jden_0694, MetaCyc_GH77_716_MONOMER, Jden_0850, Jden_2209, Jden_0690, MetaCyc_GH77_712_MONOMER, Jden_2445, Jden_1101, MetaCyc_GH77_1132_MONOMER, MetaCyc_GH77_1519_MONOMER, MetaCyc_GH77_1257_MONOMER, MetaCyc_GH77_1256_MONOMER